# Biosynthesis of cofactors - Collimonas arenae (part 1 of 2)
KEGG pathway care01240
Organism: Collimonas arenae (Prokaryotes > Bacteria > Betaproteobacteria > Collimonas)
The steps and any description are KEGG's general ones. This genome's genes are matched to them by orthology.
Class: Pathway map

## Heme biosynthesis, plants and bacteria, glutamate => heme (module M00121, complete in this genome)
Step 1: L-Glutamate => L-Glutamyl-tRNA(Glu). tRNA(Glu) + L-Glutamate + ATP <=> L-Glutamyl-tRNA(Glu) + Diphosphate + AMP (R05578, EC 6.1.1.17). Catalysed by glutamyl-tRNA synthetase: LT85_3992.
Step 2: L-Glutamyl-tRNA(Glu) => (S)-4-Amino-5-oxopentanoate. L-Glutamyl-tRNA(Glu) + NADPH + H+ <=> (S)-4-Amino-5-oxopentanoate + tRNA(Glu) + NADP+ (R04109, EC 1.2.1.70). Catalysed by glutamyl-tRNA reductase: LT85_4462.
Step 3: (S)-4-Amino-5-oxopentanoate => 5-Aminolevulinate. 5-Aminolevulinate <=> (S)-4-Amino-5-oxopentanoate (R02272, EC 5.4.3.8). Catalysed by glutamate-1-semialdehyde 2,1-aminomutase: LT85_0871.
Step 4: 5-Aminolevulinate => Porphobilinogen. 2 5-Aminolevulinate <=> Porphobilinogen + 2 H2O (R00036, EC 4.2.1.24). Catalysed by porphobilinogen synthase: LT85_0428.
Step 5: Porphobilinogen => Hydroxymethylbilane. 4 Porphobilinogen + H2O <=> Hydroxymethylbilane + 4 Ammonia (R00084, EC 2.5.1.61). Catalysed by hydroxymethylbilane synthase: LT85_3357.
Step 6: Hydroxymethylbilane => Uroporphyrinogen III. Hydroxymethylbilane <=> Uroporphyrinogen III + H2O (R03165, EC 4.2.1.75). Catalysed by uroporphyrinogen-III synthase: LT85_3356.
Step 7: Uroporphyrinogen III => Coproporphyrinogen III. Uroporphyrinogen III <=> Coproporphyrinogen III + 4 CO2 (R03197, EC 4.1.1.37). Catalysed by uroporphyrinogen decarboxylase: LT85_4921.
Step 8: Coproporphyrinogen III => Protoporphyrinogen IX. Coproporphyrinogen III + Oxygen <=> Protoporphyrinogen IX + 2 CO2 + 2 H2O (R03220, EC 1.3.3.3). Catalysed by coproporphyrinogen III oxidase: LT85_1193. Alternatively: Coproporphyrinogen III + 2 S-Adenosyl-L-methionine <=> Protoporphyrinogen IX + 2 CO2 + 2 L-Methionine + 2 5'-Deoxyadenosine (R06895, EC 1.3.98.3). Catalysed by oxygen-independent coproporphyrinogen III oxidase: LT85_4633.
Step 9: Protoporphyrinogen IX => Protoporphyrin. Protoporphyrinogen IX + 3 Acceptor <=> Protoporphyrin + 3 Reduced acceptor (R12605, EC 1.3.99.-). Catalysed by protoporphyrinogen IX oxidase: LT85_4413.
Step 10: Protoporphyrin => Heme. Protoporphyrin + Fe2+ <=> Heme + 2 H+ (R00310, EC 4.98.1.1). Catalysed by protoporphyrin/coproporphyrin ferrochelatase: LT85_4397.

## Riboflavin biosynthesis, plants and bacteria, GTP => riboflavin/FMN/FAD (module M00125, complete in this genome)
Step 1: GTP => 2,5-Diamino-6-(5-phospho-D-ribosylamino)pyrimidin-4(3H)-one. GTP + 4 H2O <=> Formate + 2,5-Diamino-6-(5-phospho-D-ribosylamino)pyrimidin-4(3H)-one + 2 Orthophosphate (R00425, EC 3.5.4.25). Catalysed by GTP cyclohydrolase II: LT85_2394; 3,4-dihydroxy 2-butanone 4-phosphate synthase / GTP cyclohydrolase II: LT85_3926.
Step 2: 2,5-Diamino-6-(5-phospho-D-ribosylamino)pyrimidin-4(3H)-one => 5-Amino-6-(5'-phosphoribosylamino)uracil. 2,5-Diamino-6-(5-phospho-D-ribosylamino)pyrimidin-4(3H)-one + H2O <=> 5-Amino-6-(5'-phosphoribosylamino)uracil + Ammonia (R03459, EC 3.5.4.26). Catalysed by diaminohydroxyphosphoribosylaminopyrimidine deaminase / 5-amino-6-(5-phosphoribosylamino)uracil reductase: LT85_3887.
Step 3: 5-Amino-6-(5'-phosphoribosylamino)uracil => 5-Amino-6-(5'-phospho-D-ribitylamino)uracil. 5-Amino-6-(5'-phospho-D-ribitylamino)uracil + NADP+ <=> 5-Amino-6-(5'-phosphoribosylamino)uracil + NADPH + H+ (R03458, EC 1.1.1.193). Catalysed by diaminohydroxyphosphoribosylaminopyrimidine deaminase / 5-amino-6-(5-phosphoribosylamino)uracil reductase: LT85_3887.
Step 4: 5-Amino-6-(5'-phospho-D-ribitylamino)uracil => 5-Amino-6-(1-D-ribitylamino)uracil. 5-Amino-6-(5'-phospho-D-ribitylamino)uracil + H2O <=> 5-Amino-6-(1-D-ribitylamino)uracil + Orthophosphate (R07280, EC 3.1.3.104). Catalysed by FMN hydrolase / 5-amino-6-(5-phospho-D-ribitylamino)uracil phosphatase: LT85_4400.
Step 5: New starting compound: D-Ribulose 5-phosphate => L-3,4-Dihydroxybutan-2-one 4-phosphate. D-Ribulose 5-phosphate <=> L-3,4-Dihydroxybutan-2-one 4-phosphate + Formate (R07281, EC 4.1.99.12). Catalysed by 3,4-dihydroxy 2-butanone 4-phosphate synthase / GTP cyclohydrolase II: LT85_3926.
Step 6: 5-Amino-6-(1-D-ribitylamino)uracil + L-3,4-Dihydroxybutan-2-one 4-phosphate => 6,7-Dimethyl-8-(D-ribityl)lumazine. 5-Amino-6-(1-D-ribitylamino)uracil + L-3,4-Dihydroxybutan-2-one 4-phosphate <=> 6,7-Dimethyl-8-(D-ribityl)lumazine + 2 H2O + Orthophosphate (R04457, EC 2.5.1.78). Catalysed by 6,7-dimethyl-8-ribityllumazine synthase: LT85_3925, LT85_4622.
Step 7: 6,7-Dimethyl-8-(D-ribityl)lumazine => Riboflavin. 2 6,7-Dimethyl-8-(D-ribityl)lumazine <=> Riboflavin + 5-Amino-6-(1-D-ribitylamino)uracil (R00066, EC 2.5.1.9). Catalysed by riboflavin synthase: LT85_3886.
Step 8: Riboflavin => FMN. ATP + Riboflavin <=> ADP + FMN (R00549, EC 2.7.1.26). Catalysed by riboflavin kinase / FMN adenylyltransferase: LT85_1238.
Step 9: FMN => FAD. ATP + FMN <=> Diphosphate + FAD (R00161, EC 2.7.7.2). Catalysed by riboflavin kinase / FMN adenylyltransferase: LT85_1238.

## Ubiquinone biosynthesis, prokaryotes, chorismate (+ polyprenyl-PP) => ubiquinol (module M00117, complete in this genome)
Step 1: Chorismate <=> 4-Hydroxybenzoate. 4-Hydroxybenzoate + Pyruvate <=> Chorismate (R01302, EC 4.1.3.40). Catalysed by chorismate lyase: LT85_0865.
Step 2: 4-Hydroxybenzoate + all-trans-Polyprenyl diphosphate => 4-Hydroxy-3-polyprenylbenzoate. all-trans-Polyprenyl diphosphate + 4-Hydroxybenzoate <=> 4-Hydroxy-3-polyprenylbenzoate + Diphosphate (R05000, EC 2.5.1.39). Catalysed by 4-hydroxybenzoate polyprenyltransferase: LT85_0838.
Step 3: 4-Hydroxy-3-polyprenylbenzoate => 2-Polyprenylphenol. 2-Polyprenylphenol + CO2 <=> 4-Hydroxy-3-polyprenylbenzoate (R04985, EC 4.1.1.98). Catalysed by 4-hydroxy-3-polyprenylbenzoate decarboxylase: LT85_3525; flavin prenyltransferase: ubiX (LT85_4450).
Step 4: 2-Polyprenylphenol => 2-Polyprenyl-6-hydroxyphenol. 2-Polyprenylphenol + NADPH + H+ + Oxygen <=> 2-Polyprenyl-6-hydroxyphenol + NADP+ + H2O (R08768, EC 1.14.13.240). Catalysed by 2-polyprenylphenol 6-hydroxylase: LT85_4455.
Step 5: 2-Polyprenyl-6-hydroxyphenol => 2-Polyprenyl-6-methoxyphenol. 2-Polyprenyl-6-hydroxyphenol + S-Adenosyl-L-methionine <=> 2-Polyprenyl-6-methoxyphenol + S-Adenosyl-L-homocysteine (R08769, EC 2.1.1.222). Catalysed by 2-polyprenyl-6-hydroxyphenyl methylase / 3-demethylubiquinone-9 3-methyltransferase: LT85_4305.
Step 6: 2-Polyprenyl-6-methoxyphenol => 2-Methoxy-6-all-trans-polyprenyl-1,4-benzoquinol. 2-Polyprenyl-6-methoxyphenol + Oxygen <=> 2-Methoxy-6-all-trans-polyprenyl-1,4-benzoquinol + H2O (R12658, EC 1.14.13.-). Catalysed by 2-octaprenyl-6-methoxyphenol hydroxylase: LT85_4147.
Step 7: 2-Methoxy-6-all-trans-polyprenyl-1,4-benzoquinol => 5-Methoxy-2-methyl-3-(all-trans-polyprenyl)benzene-1,4-diol. S-Adenosyl-L-methionine + 2-Methoxy-6-all-trans-polyprenyl-1,4-benzoquinol <=> S-Adenosyl-L-homocysteine + 5-Methoxy-2-methyl-3-(all-trans-polyprenyl)benzene-1,4-diol (R09737, EC 2.1.1.201). Catalysed by demethylmenaquinone methyltransferase / 2-methoxy-6-polyprenyl-1,4-benzoquinol methylase: ubiE (LT85_0698).
Step 8: 5-Methoxy-2-methyl-3-(all-trans-polyprenyl)benzene-1,4-diol => 3-Demethylubiquinol. 5-Methoxy-2-methyl-3-(all-trans-polyprenyl)benzene-1,4-diol + Reduced acceptor + Oxygen <=> 3-Demethylubiquinol + Acceptor + H2O (R12067, EC 1.14.99.60). Catalysed by 3-demethoxyubiquinol 3-hydroxylase: LT85_4521.
Step 9: 3-Demethylubiquinol => Ubiquinol. S-Adenosyl-L-methionine + 3-Demethylubiquinol <=> S-Adenosyl-L-homocysteine + Ubiquinol (R12657, EC 2.1.1.64). Catalysed by 2-polyprenyl-6-hydroxyphenyl methylase / 3-demethylubiquinone-9 3-methyltransferase: LT85_4305.

## Tetrahydrofolate biosynthesis, GTP => THF (module M00126, complete in this genome)
Step 1: GTP => Formamidopyrimidine nucleoside triphosphate. GTP + H2O <=> Formamidopyrimidine nucleoside triphosphate (R00428, EC 3.5.4.16). Catalysed by GTP cyclohydrolase IA: LT85_1289; GTP cyclohydrolase IB: LT85_0812.
Step 2: Formamidopyrimidine nucleoside triphosphate => 2,5-Diaminopyrimidine nucleoside triphosphate. Formamidopyrimidine nucleoside triphosphate + H2O <=> 2,5-Diaminopyrimidine nucleoside triphosphate + Formate (R05046, EC 3.5.4.16). Catalysed by GTP cyclohydrolase IA: LT85_1289; GTP cyclohydrolase IB: LT85_0812.
Step 3: 2,5-Diaminopyrimidine nucleoside triphosphate <=> 2,5-Diamino-6-(5'-triphosphoryl-3',4'-trihydroxy-2'-oxopentyl)-amino-4-oxopyrimidine (R05048, EC 3.5.4.16). Catalysed by GTP cyclohydrolase IA: LT85_1289; GTP cyclohydrolase IB: LT85_0812.
Step 4: 2,5-Diamino-6-(5'-triphosphoryl-3',4'-trihydroxy-2'-oxopentyl)-amino-4-oxopyrimidine => 7,8-Dihydroneopterin 3'-triphosphate. 7,8-Dihydroneopterin 3'-triphosphate + H2O <=> 2,5-Diamino-6-(5'-triphosphoryl-3',4'-trihydroxy-2'-oxopentyl)-amino-4-oxopyrimidine (R04639, EC 3.5.4.16). Catalysed by GTP cyclohydrolase IA: LT85_1289; GTP cyclohydrolase IB: LT85_0812.
Step 5: 7,8-Dihydroneopterin 3'-triphosphate => Dihydroneopterin phosphate. 7,8-Dihydroneopterin 3'-triphosphate + H2O <=> Dihydroneopterin phosphate + Diphosphate (R04638, EC 3.6.1.67). Catalysed by dihydroneopterin triphosphate diphosphatase: LT85_0711.
Step 6: Dihydroneopterin phosphate => 7,8-Dihydroneopterin. Reaction R04621. No gene is listed for this step.
Alternative to steps 5-6: 7,8-Dihydroneopterin 3'-triphosphate => 7,8-Dihydroneopterin. 7,8-Dihydroneopterin 3'-triphosphate + 3 H2O <=> 7,8-Dihydroneopterin + 3 Orthophosphate (R04620, EC 3.1.3.1). Catalysed by alkaline phosphatase: LT85_4438, LT85_4439; alkaline phosphatase D: LT85_2594, LT85_4165.
Step 7: 7,8-Dihydroneopterin => 6-(Hydroxymethyl)-7,8-dihydropterin. 7,8-Dihydroneopterin <=> Glycolaldehyde + 6-(Hydroxymethyl)-7,8-dihydropterin (R03504, EC 4.1.2.25). Catalysed by 7,8-dihydroneopterin aldolase/epimerase/oxygenase: LT85_0370, LT85_1488.
Step 8: 6-(Hydroxymethyl)-7,8-dihydropterin => 6-Hydroxymethyl-7,8-dihydropterin diphosphate. ATP + 6-(Hydroxymethyl)-7,8-dihydropterin <=> AMP + 6-Hydroxymethyl-7,8-dihydropterin diphosphate (R03503, EC 2.7.6.3). Catalysed by 2-amino-4-hydroxy-6-hydroxymethyldihydropteridine diphosphokinase: LT85_4385.
Step 9: From the product of step 7: 6-(Hydroxymethyl)-7,8-dihydropterin => Dihydropteroate. 6-(Hydroxymethyl)-7,8-dihydropterin + 4-Aminobenzoate <=> Dihydropteroate + H2O (R03066, EC 2.5.1.15). Catalysed by dihydropteroate synthase: LT85_2100.
Step 10: From the product of step 8: 6-Hydroxymethyl-7,8-dihydropterin diphosphate => Dihydropteroate. 6-Hydroxymethyl-7,8-dihydropterin diphosphate + 4-Aminobenzoate <=> Diphosphate + Dihydropteroate (R03067, EC 2.5.1.15). Catalysed by dihydropteroate synthase: LT85_2100.
Step 11: Dihydropteroate => Dihydrofolate. ATP + Dihydropteroate + L-Glutamate <=> ADP + Orthophosphate + Dihydrofolate (R02237, EC 6.3.2.12, 6.3.2.17). Catalysed by dihydrofolate synthase / folylpolyglutamate synthase: LT85_2743.
Step 12: Dihydrofolate <=> Tetrahydrofolate. Tetrahydrofolate + NAD+ <=> Dihydrofolate + NADH + H+ (R00936, EC 1.5.1.3). Catalysed by dihydrofolate reductase: LT85_3340. Alternatively: Tetrahydrofolate + NADP+ <=> Dihydrofolate + NADPH + H+ (R00939, EC 1.5.1.3). Catalysed by dihydrofolate reductase: LT85_3340.

## NAD biosynthesis, aspartate => quinolinate => NAD (module M00115, complete in this genome)
Step 1: L-Aspartate => Iminoaspartate. L-Aspartate + Oxygen <=> Iminoaspartate + Hydrogen peroxide (R00481, EC 1.4.3.16). Catalysed by L-aspartate oxidase: LT85_3379. Alternatively: L-Aspartate + NAD+ <=> Iminoaspartate + NADH + H+ (R07410, EC 1.4.1.21). Catalysed by aspartate dehydrogenase: LT85_0538. Alternatively: L-Aspartate + NADP+ <=> Iminoaspartate + NADPH + H+ (R07407, EC 1.4.1.21). Catalysed by aspartate dehydrogenase: LT85_0538.
Step 2: Iminoaspartate => Quinolinate. Quinolinate + 2 H2O + Orthophosphate <=> Iminoaspartate + Glycerone phosphate (R04292, EC 2.5.1.72). Catalysed by quinolinate synthase: LT85_3385.
Step 3: Quinolinate => Nicotinate D-ribonucleotide. Nicotinate D-ribonucleotide + Diphosphate + CO2 <=> Quinolinate + 5-Phospho-alpha-D-ribose 1-diphosphate (R03348, EC 2.4.2.19). Catalysed by nicotinate-nucleotide pyrophosphorylase (carboxylating): LT85_3384.
Step 4: Nicotinate D-ribonucleotide => Deamino-NAD+. ATP + Nicotinate D-ribonucleotide <=> Diphosphate + Deamino-NAD+ (R03005, EC 2.7.7.18). Catalysed by nicotinate-nucleotide adenylyltransferase: LT85_1192.
Step 5: Deamino-NAD+ => NAD+. ATP + Deamino-NAD+ + L-Glutamine + H2O <=> AMP + Diphosphate + NAD+ + L-Glutamate (R00257, EC 6.3.5.1). Catalysed by NAD+ synthase (glutamine-hydrolysing): LT85_1886.

## Pyrimidine ribonucleotide biosynthesis, UMP => UDP/UTP,CDP/CTP (module M00052, complete in this genome)
Step 1: UMP <=> UDP. ATP + UMP <=> ADP + UDP (R00158, EC 2.7.4.22). Catalysed by uridylate kinase: LT85_3428.
Step 2: UDP <=> UTP. ATP + UDP <=> ADP + UTP (R00156, EC 2.7.4.6). Catalysed by nucleoside-diphosphate kinase: LT85_2709.
Step 3: UTP => CTP. ATP + UTP + Ammonia <=> ADP + Orthophosphate + CTP (R00571, EC 6.3.4.2). Catalysed by CTP synthase: LT85_3518. Alternatively: ATP + UTP + L-Glutamine + H2O <=> ADP + Orthophosphate + CTP + L-Glutamate (R00573, EC 6.3.4.2). Catalysed by CTP synthase: LT85_3518.
Step 4: CTP <=> CDP. ATP + CDP <=> ADP + CTP (R00570, EC 2.7.4.6). Catalysed by nucleoside-diphosphate kinase: LT85_2709.

## Pantothenate biosynthesis, valine/L-aspartate => pantothenate (module M00119, complete in this genome)
Step 1: L-Valine <=> 3-Methyl-2-oxobutanoic acid. L-Valine + 2-Oxoglutarate <=> 3-Methyl-2-oxobutanoic acid + L-Glutamate (R01214, EC 2.6.1.42). Catalysed by branched-chain amino acid aminotransferase: LT85_4334.
Step 2: 3-Methyl-2-oxobutanoic acid => 2-Dehydropantoate. 5,10-Methylenetetrahydrofolate + 3-Methyl-2-oxobutanoic acid + H2O <=> Tetrahydrofolate + 2-Dehydropantoate (R01226, EC 2.1.2.11). Catalysed by 3-methyl-2-oxobutanoate hydroxymethyltransferase: LT85_4383.
Step 3: 2-Dehydropantoate => (R)-Pantoate. (R)-Pantoate + NADP+ <=> 2-Dehydropantoate + NADPH + H+ (R02472, EC 1.1.1.169). Catalysed by 2-dehydropantoate 2-reductase: LT85_2628, LT85_3751.
Step 4: New starting compound: L-Aspartate => beta-Alanine. L-Aspartate <=> beta-Alanine + CO2 (R00489, EC 4.1.1.11). Catalysed by aspartate 1-decarboxylase: LT85_4150.
Step 5: (R)-Pantoate + beta-Alanine => Pantothenate. ATP + (R)-Pantoate + beta-Alanine <=> AMP + Diphosphate + Pantothenate (R02473, EC 6.3.2.1). Catalysed by pantoate--beta-alanine ligase: LT85_4001.

## Coenzyme A biosynthesis, pantothenate => CoA (module M00120, complete in this genome)
Step 1: Pantothenate => D-4'-Phosphopantothenate. ATP + Pantothenate <=> ADP + D-4'-Phosphopantothenate (R03018, EC 2.7.1.33). Catalysed by type III pantothenate kinase: LT85_4789.
Step 2: D-4'-Phosphopantothenate => (R)-4'-Phosphopantothenoyl-L-cysteine. CTP + D-4'-Phosphopantothenate + L-Cysteine <=> CMP + Diphosphate + (R)-4'-Phosphopantothenoyl-L-cysteine (R04231, EC 6.3.2.5). Catalysed by phosphopantothenoylcysteine decarboxylase / phosphopantothenate---cysteine ligase: LT85_1235.
Step 3: (R)-4'-Phosphopantothenoyl-L-cysteine => Pantetheine 4'-phosphate. (R)-4'-Phosphopantothenoyl-L-cysteine <=> Pantetheine 4'-phosphate + CO2 (R03269, EC 4.1.1.36). Catalysed by phosphopantothenoylcysteine decarboxylase / phosphopantothenate---cysteine ligase: LT85_1235.
Step 4: Pantetheine 4'-phosphate => Dephospho-CoA. ATP + Pantetheine 4'-phosphate <=> Diphosphate + Dephospho-CoA (R03035, EC 2.7.7.3). Catalysed by pantetheine-phosphate adenylyltransferase: LT85_0635.
Step 5: Dephospho-CoA => CoA. ATP + Dephospho-CoA <=> ADP + CoA (R00130, EC 2.7.1.24). Catalysed by dephospho-CoA kinase: LT85_4473.

## Biotin biosynthesis, pimeloyl-ACP/CoA => biotin (module M00123, complete in this genome)
Step 1: Pimeloyl-[acyl-carrier protein] => 8-Amino-7-oxononanoate. Pimeloyl-[acyl-carrier protein] + L-Alanine <=> 8-Amino-7-oxononanoate + Acyl-carrier protein + CO2 (R10124, EC 2.3.1.47). Catalysed by 8-amino-7-oxononanoate synthase: LT85_4853.
Step 2: New starting compound: Pimeloyl-CoA => 8-Amino-7-oxononanoate. Pimeloyl-CoA + L-Alanine <=> 8-Amino-7-oxononanoate + CoA + CO2 (R03210, EC 2.3.1.47). Catalysed by 8-amino-7-oxononanoate synthase: LT85_4853.
Step 3: 8-Amino-7-oxononanoate => 7,8-Diaminononanoate. S-Adenosyl-L-methionine + 8-Amino-7-oxononanoate <=> S-Adenosyl-4-methylthio-2-oxobutanoate + 7,8-Diaminononanoate (R03231, EC 2.6.1.62). Catalysed by adenosylmethionine---8-amino-7-oxononanoate aminotransferase: LT85_4852.
Step 4: 7,8-Diaminononanoate => Dethiobiotin. ATP + 7,8-Diaminononanoate + CO2 <=> ADP + Orthophosphate + Dethiobiotin (R03182, EC 6.3.3.3). Catalysed by dethiobiotin synthetase: LT85_4851.
Step 5: Dethiobiotin => Biotin. Dethiobiotin + Sulfur donor + 2 S-Adenosyl-L-methionine + 2 e- + 2 H+ <=> Biotin + 2 L-Methionine + 2 5'-Deoxyadenosine (R01078, EC 2.8.1.6). Catalysed by biotin synthase: LT85_4850.

## Molybdenum cofactor biosynthesis, GTP => molybdenum cofactor (module M00880, complete in this genome)
Step 1: GTP => (8S)-3',8-Cyclo-7,8-dihydroguanosine 5'-triphosphate. GTP + S-Adenosyl-L-methionine + Reduced acceptor <=> (8S)-3',8-Cyclo-7,8-dihydroguanosine 5'-triphosphate + 5'-Deoxyadenosine + L-Methionine + Acceptor (R09394, EC 4.1.99.22). Catalysed by GTP 3',8-cyclase: moaA (LT85_1681).
Step 2: (8S)-3',8-Cyclo-7,8-dihydroguanosine 5'-triphosphate => Precursor Z. (8S)-3',8-Cyclo-7,8-dihydroguanosine 5'-triphosphate + H2O <=> Precursor Z + Diphosphate (R11372, EC 4.6.1.17). Catalysed by cyclic pyranopterin monophosphate synthase: moaC (LT85_4342).
Step 3: Precursor Z => Molybdopterin. Precursor Z + 2 Thiocarboxy-[sulfur-carrier protein] <=> Molybdopterin + 2 Sulfur-carrier protein (R09395, EC 2.8.1.12). Catalysed by molybdopterin synthase catalytic subunit: moaE (LT85_2360).
Step 4: Molybdopterin => Adenylated molybdopterin. ATP + Molybdopterin <=> Diphosphate + Adenylated molybdopterin (R09726, EC 2.7.7.75). Catalysed by molybdopterin adenylyltransferase: mogA (LT85_1622).
Step 5: Adenylated molybdopterin => Molybdoenzyme molybdenum cofactor. Adenylated molybdopterin + Molybdate <=> Molybdoenzyme molybdenum cofactor + AMP + H2O (R09735, EC 2.10.1.1). Catalysed by molybdopterin molybdotransferase: LT85_1679, moeA (LT85_2358).

## Adenine ribonucleotide biosynthesis, IMP => ADP,ATP (module M00049, complete in this genome)
Step 1: IMP => N6-(1,2-Dicarboxyethyl)-AMP. GTP + IMP + L-Aspartate <=> GDP + Orthophosphate + N6-(1,2-Dicarboxyethyl)-AMP (R01135, EC 6.3.4.4). Catalysed by adenylosuccinate synthase: LT85_2695.
Step 2: N6-(1,2-Dicarboxyethyl)-AMP => AMP. N6-(1,2-Dicarboxyethyl)-AMP <=> Fumarate + AMP (R01083, EC 4.3.2.2). Catalysed by adenylosuccinate lyase: LT85_0846.
Step 3: AMP => ADP. ATP + AMP <=> 2 ADP (R00127, EC 2.7.4.3). Catalysed by adenylate kinase: LT85_3570.
Step 4: ADP => ATP. ATP + NDP <=> ADP + Nucleoside triphosphate (R00331, EC 2.7.4.6). Catalysed by nucleoside-diphosphate kinase: LT85_2709.

## Lipoic acid biosynthesis, plants and bacteria, octanoyl-ACP => dihydrolipoyl-E2/H (module M00881, complete in this genome)
Step 1: Octanoyl-[acp] => [Lipoyl-carrier protein E2]-N6-octanoyl-L-lysine. Octanoyl-[acp] + Lipoyl-carrier protein E2 <=> [Lipoyl-carrier protein E2]-N6-octanoyl-L-lysine + Acyl-carrier protein (R12427, EC 2.3.1.181). Catalysed by lipoyl(octanoyl) transferase: LT85_4772.
Step 2: [Lipoyl-carrier protein E2]-N6-octanoyl-L-lysine => Enzyme N6-(dihydrolipoyl)lysine. [Lipoyl-carrier protein E2]-N6-octanoyl-L-lysine + [Fe-S] cluster scaffold protein carrying a [4Fe-4S]2+ cluster + 2 S-Adenosyl-L-methionine + 2 Reduced [2Fe-2S] ferredoxin + 8 H+ <=> Enzyme N6-(dihydrolipoyl)lysine + [Fe-S] cluster scaffold protein + 2 Hydrogen sulfide + 4 Fe2+ + 2 L-Methionine + 2 5'-Deoxyadenosine + 2 Oxidized [2Fe-2S] ferredoxin (R12423, EC 2.8.1.8). Catalysed by lipoyl synthase: LT85_4771.
Step 3: From the substrate of step 1: Octanoyl-[acp] => [Glycine cleavage system H]-N6-octanoyl-L-lysine. Octanoyl-[acp] + Glycine cleavage system H <=> [Glycine cleavage system H]-N6-octanoyl-L-lysine + Acyl-carrier protein (R12428, EC 2.3.1.181). Catalysed by lipoyl(octanoyl) transferase: LT85_4772.
